Organism: Homo sapiens
Category: Metabolic

Description
A triglyceride (TG, triacylglycerol, TAG, or triacylglyceride) is an ester derived from glycerol and three fatty acids. Triglycerides are the main constituents of body fat in humans and other animals, as well as vegetable fat. They are also present in the blood to enable the bidirectional transference of adipose fat and blood glucose from the liver, and are a major component of human skin oils. (Wikipedia) De novo biosynthesis of triglycerides is also known as the phosphatidic acid pathway, and it is mainly associated with the liver and adipose tissue. All membrane-localized enzymes are coloured dark green in the image. First, dihydroxyacetone phosphate (or glycerone phosphate) from glycolysis is used by the cytosolic enzyme glycerol-3-phosphate dehydrogenase [NAD(+)] to synthesize sn-glycerol 3-phosphate. Second, the mitochondrial outer membrane enzyme glycerol-3-phosphate acyltransferase esterifies an acyl-group to the sn-1 position of sn-glycerol 3-phosphate to form 1-acyl-sn-glycerol 3-phosphate (lysophosphatidic acid or LPA). The next three steps are localized to the endoplasmic reticulum membrane. The enzyme 1-acyl-sn-glycerol-3-phosphate acyltransferase converts LPA into phosphatidic acid (1,2-diacyl-sn-glycerol 3-phosphate) by esterifying an acyl-group to the sn-2 position of the glycerol backbone. Next, magnesium-dependent phosphatidate phosphatase catalyzes the conversion of phosphatidic acid into diacylglycerol. Last, the enzyme diacylglycerol O-acyltransferase synthesizes triacylglycerol from diacylglycerol and a fatty acyl-CoA.

Reactions and transport
1. NADH + Dihydroxyacetone phosphate + Hydrogen Ion => NAD + Glycerol 3-phosphate; catalysed by Glycerol-3-phosphate dehydrogenase [NAD(+)], cytoplasmic (GPD1)
2. Glycerol 3-phosphate + Erucoyl-CoA => Coenzyme A + LPA(22:1(13Z)/0:0); catalysed by Glycerol-3-phosphate acyltransferase 1, mitochondrial (GPAM)
3. LPA(22:1(13Z)/0:0) + Eicosadienoyl-CoA => Coenzyme A + PA(22:1(13Z)/20:2(11Z,14Z)); catalysed by 1-acyl-sn-glycerol-3-phosphate acyltransferase alpha (AGPAT1)
4. Water + PA(22:1(13Z)/20:2(11Z,14Z)) => DG(22:1(13Z)/20:2(11Z,14Z)/0:0) + Phosphate; catalysed by Phosphatidate phosphatase LPIN1 (LPIN1)
5. Eicosapentaenoyl-CoA + DG(22:1(13Z)/20:2(11Z,14Z)/0:0) => Coenzyme A + TG(22:1(13Z)/20:2(11Z,14Z)/20:5(5Z,8Z,11Z,14Z,17Z)); catalysed by Diacylglycerol O-acyltransferase 1 (DGAT1)

Linked pathways
Glycolysis via Dihydroxyacetone phosphate

Proteins
Glycerol-3-phosphate acyltransferase 1, mitochondrial (GPAM, Q9HCL2); Glycerol-3-phosphate dehydrogenase [NAD(+)], cytoplasmic (GPD1, P21695); 1-acyl-sn-glycerol-3-phosphate acyltransferase alpha (AGPAT1, Q99943); Diacylglycerol O-acyltransferase 1 (DGAT1, O75907); Phosphatidate phosphatase LPIN1 (LPIN1, Q14693)

Metabolites
Coenzyme A; DG(22:1(13Z)/20:2(11Z,14Z)/0:0); Dihydroxyacetone phosphate; Eicosadienoyl-CoA; Eicosapentaenoyl-CoA; Erucoyl-CoA; Glycerol 3-phosphate; Hydrogen Ion; LPA(22:1(13Z)/0:0); NAD; NADH; PA(22:1(13Z)/20:2(11Z,14Z)); Phosphate; TG(22:1(13Z)/20:2(11Z,14Z)/20:5(5Z,8Z,11Z,14Z,17Z)); Water

References
PMID 18238778, PMID 21873652, PMID 16214399, PMID 8944226, PMID 24549054, PMID 7772607, PMID 14702039, PMID 17974005

Pathway: De Novo Triacylglycerol Biosynthesis TG(22:1(13Z)/20:2(11Z,14Z)/20:5(5Z,8Z,11Z,14Z,17Z)) (SMP0036864, PW037766)